Nucleotide Metabolism in Prevotella multiformis DSM 16608
Subsystem of EMBL GEMs Prevotella multiformis DSM 16608, a genome-scale metabolic model of Prevotella multiformis DSM 16608. It holds 4 reactions and 4 genes.
The model file names no subsystems; reactions are grouped by the subsystem or pathway that their identifiers have in BiGG, VMH, KEGG or MetaCyc, so a group may be only a fragment of its pathway.

1. Adenylate kinase (Inorganic triphosphate) (ADK2), EC 2.7.4.3
   AMP + Inorganic triphosphate <-> ADP + Diphosphate  (cytosol)
   Genes: WP_007366780.1

2. CMP deaminase (CMPDAi), EC 3.5.4.12
   CMP + H+ + H2O -> Ammonium + UMP  (cytosol)
   Genes: WP_040555019.1

3. CTP synthase  NH3 (CTPS1), EC 6.3.4.2
   ATP + Ammonium + UTP -> ADP + CTP + 2 H+ + Phosphate  (cytosol)
   Genes: WP_007366929.1

4. 5-Methylcytosine aminohydrolase (MCSNAH), EC 3.5.4.1
   H+ + H2O + 5-Methylcytosine <-> Ammonium + Thymine  (cytosol)
   Genes: WP_040554452.1

Genes: WP_007366780.1, WP_040555019.1, WP_007366929.1, WP_040554452.1